# Metabolic pathways - Actomonas lomoniglobus (part 1 of 6)
KEGG pathway slom01100
Organism: Actomonas lomoniglobus (Prokaryotes > Bacteria > Verrucomicrobiota > Actomonas)
Projected from a reference pathway through KEGG orthologs, so not all of it need apply to this organism.
Class: Pathway map

Fatty acid biosynthesis, elongation (module M00083, complete in this genome)
1. Acetyl-[acyl-carrier protein] + Malonyl-[acyl-carrier protein] <=> Acetoacetyl-[acp]. Acetyl-[acyl-carrier protein] + Malonyl-[acyl-carrier protein] <=> Acetoacetyl-[acp] + CO2 + Acyl-carrier protein (R04355, EC 2.3.1.179, 2.3.1.41). Catalysed by 3-oxoacyl-[acyl-carrier-protein] synthase I: PXH66_11240, PXH66_19105, PXH66_19115; 3-oxoacyl-[acyl-carrier-protein] synthase II: fabF (PXH66_04495), fabF (PXH66_06460), PXH66_08130, PXH66_11635.
2. Acetoacetyl-[acp] <=> (3R)-3-Hydroxybutanoyl-[acyl-carrier protein]. (3R)-3-Hydroxybutanoyl-[acyl-carrier protein] + NADP+ <=> Acetoacetyl-[acp] + NADPH + H+ (R04533, EC 1.1.1.100). Catalysed by 3-oxoacyl-[acyl-carrier protein] reductase: fabG (PXH66_06450), PXH66_10165, PXH66_15380, PXH66_17340.
3. (3R)-3-Hydroxybutanoyl-[acyl-carrier protein] <=> But-2-enoyl-[acyl-carrier protein]. (3R)-3-Hydroxybutanoyl-[acyl-carrier protein] <=> But-2-enoyl-[acyl-carrier protein] + H2O (R04428, EC 4.2.1.59). Catalysed by 3-hydroxyacyl-[acyl-carrier-protein] dehydratase: PXH66_08150; UDP-3-O-[3-hydroxymyristoyl] N-acetylglucosamine deacetylase / 3-hydroxyacyl-[acyl-carrier-protein] dehydratase: PXH66_04690.
4. But-2-enoyl-[acyl-carrier protein] <=> Butyryl-[acp]. Butyryl-[acp] + NAD+ <=> But-2-enoyl-[acyl-carrier protein] + NADH + H+ (R04429, EC 1.3.1.9). Catalysed by enoyl-[acyl-carrier protein] reductase I: PXH66_08155; enoyl-[acyl-carrier protein] reductase / trans-2-enoyl-CoA reductase (NAD+): PXH66_09840. Alternatively: Butyryl-[acp] + NADP+ <=> But-2-enoyl-[acyl-carrier protein] + NADPH + H+ (R04430, EC 1.3.1.10). Catalysed by enoyl-[acyl-carrier protein] reductase I: PXH66_08155.
5. Butyryl-[acp] + Malonyl-[acyl-carrier protein] <=> 3-Oxohexanoyl-[acp]. Butyryl-[acp] + Malonyl-[acyl-carrier protein] <=> 3-Oxohexanoyl-[acp] + CO2 + Acyl-carrier protein (R04952, EC 2.3.1.179, 2.3.1.41). Catalysed by 3-oxoacyl-[acyl-carrier-protein] synthase I: PXH66_11240, PXH66_19105, PXH66_19115; 3-oxoacyl-[acyl-carrier-protein] synthase II: fabF, PXH66_08130, PXH66_11635.
6. 3-Oxohexanoyl-[acp] <=> (3R)-3-Hydroxyhexanoyl-[acyl-carrier protein]. (3R)-3-Hydroxyhexanoyl-[acyl-carrier protein] + NADP+ <=> 3-Oxohexanoyl-[acp] + NADPH + H+ (R04953, EC 1.1.1.100). Catalysed by 3-oxoacyl-[acyl-carrier protein] reductase: fabG, PXH66_10165, PXH66_15380, PXH66_17340.
7. (3R)-3-Hydroxyhexanoyl-[acyl-carrier protein] <=> trans-Hex-2-enoyl-[acp]. (3R)-3-Hydroxyhexanoyl-[acyl-carrier protein] <=> trans-Hex-2-enoyl-[acp] + H2O (R04954, EC 4.2.1.59). Catalysed by 3-hydroxyacyl-[acyl-carrier-protein] dehydratase: PXH66_08150; UDP-3-O-[3-hydroxymyristoyl] N-acetylglucosamine deacetylase / 3-hydroxyacyl-[acyl-carrier-protein] dehydratase: PXH66_04690.
8. trans-Hex-2-enoyl-[acp] <=> Hexanoyl-[acp]. Hexanoyl-[acp] + NAD+ <=> trans-Hex-2-enoyl-[acp] + NADH + H+ (R04955, EC 1.3.1.9). Catalysed by enoyl-[acyl-carrier protein] reductase I: PXH66_08155; enoyl-[acyl-carrier protein] reductase / trans-2-enoyl-CoA reductase (NAD+): PXH66_09840. Alternatively: Hexanoyl-[acp] + NADP+ <=> trans-Hex-2-enoyl-[acp] + NADPH + H+ (R04956, EC 1.3.1.10). Catalysed by enoyl-[acyl-carrier protein] reductase I: PXH66_08155.
9. Hexanoyl-[acp] + Malonyl-[acyl-carrier protein] <=> 3-Oxooctanoyl-[acp]. Hexanoyl-[acp] + Malonyl-[acyl-carrier protein] <=> 3-Oxooctanoyl-[acp] + CO2 + Acyl-carrier protein (R04957, EC 2.3.1.179, 2.3.1.41). Catalysed by 3-oxoacyl-[acyl-carrier-protein] synthase I: PXH66_11240, PXH66_19105, PXH66_19115; 3-oxoacyl-[acyl-carrier-protein] synthase II: fabF, PXH66_08130, PXH66_11635.
10. 3-Oxooctanoyl-[acp] <=> (3R)-3-Hydroxyoctanoyl-[acyl-carrier protein]. (3R)-3-Hydroxyoctanoyl-[acyl-carrier protein] + NADP+ <=> 3-Oxooctanoyl-[acp] + NADPH + H+ (R04536, EC 1.1.1.100). Catalysed by 3-oxoacyl-[acyl-carrier protein] reductase: fabG, PXH66_10165, PXH66_15380, PXH66_17340.
11. (3R)-3-Hydroxyoctanoyl-[acyl-carrier protein] <=> trans-Oct-2-enoyl-[acp]. (3R)-3-Hydroxyoctanoyl-[acyl-carrier protein] <=> trans-Oct-2-enoyl-[acp] + H2O (R04537, EC 4.2.1.59). Catalysed by 3-hydroxyacyl-[acyl-carrier-protein] dehydratase: PXH66_08150; UDP-3-O-[3-hydroxymyristoyl] N-acetylglucosamine deacetylase / 3-hydroxyacyl-[acyl-carrier-protein] dehydratase: PXH66_04690.
12. trans-Oct-2-enoyl-[acp] <=> Octanoyl-[acp]. Octanoyl-[acp] + NAD+ <=> trans-Oct-2-enoyl-[acp] + NADH + H+ (R04958, EC 1.3.1.9). Catalysed by enoyl-[acyl-carrier protein] reductase I: PXH66_08155; enoyl-[acyl-carrier protein] reductase / trans-2-enoyl-CoA reductase (NAD+): PXH66_09840. Alternatively: Octanoyl-[acp] + NADP+ <=> trans-Oct-2-enoyl-[acp] + NADPH + H+ (R04959, EC 1.3.1.10). Catalysed by enoyl-[acyl-carrier protein] reductase I: PXH66_08155.
13. Octanoyl-[acp] + Malonyl-[acyl-carrier protein] <=> 3-Oxodecanoyl-[acp]. Octanoyl-[acp] + Malonyl-[acyl-carrier protein] <=> 3-Oxodecanoyl-[acp] + CO2 + Acyl-carrier protein (R04960, EC 2.3.1.179, 2.3.1.41). Catalysed by 3-oxoacyl-[acyl-carrier-protein] synthase I: PXH66_11240, PXH66_19105, PXH66_19115; 3-oxoacyl-[acyl-carrier-protein] synthase II: fabF, PXH66_08130, PXH66_11635.
14. 3-Oxodecanoyl-[acp] <=> (3R)-3-Hydroxydecanoyl-[acyl-carrier protein]. (3R)-3-Hydroxydecanoyl-[acyl-carrier protein] + NADP+ <=> 3-Oxodecanoyl-[acp] + NADPH (R04534, EC 1.1.1.100). Catalysed by 3-oxoacyl-[acyl-carrier protein] reductase: fabG, PXH66_10165, PXH66_15380, PXH66_17340.
15. (3R)-3-Hydroxydecanoyl-[acyl-carrier protein] <=> trans-Dec-2-enoyl-[acp]. (3R)-3-Hydroxydecanoyl-[acyl-carrier protein] <=> trans-Dec-2-enoyl-[acp] + H2O (R04535, EC 4.2.1.59). Catalysed by 3-hydroxyacyl-[acyl-carrier-protein] dehydratase: PXH66_08150; UDP-3-O-[3-hydroxymyristoyl] N-acetylglucosamine deacetylase / 3-hydroxyacyl-[acyl-carrier-protein] dehydratase: PXH66_04690.
16. trans-Dec-2-enoyl-[acp] <=> Decanoyl-[acp]. Decanoyl-[acp] + NAD+ <=> trans-Dec-2-enoyl-[acp] + NADH + H+ (R04961, EC 1.3.1.9). Catalysed by enoyl-[acyl-carrier protein] reductase I: PXH66_08155; enoyl-[acyl-carrier protein] reductase / trans-2-enoyl-CoA reductase (NAD+): PXH66_09840. Alternatively: Decanoyl-[acp] + NADP+ <=> trans-Dec-2-enoyl-[acp] + NADPH + H+ (R04962, EC 1.3.1.10). Catalysed by enoyl-[acyl-carrier protein] reductase I: PXH66_08155.
17. Decanoyl-[acp] + Malonyl-[acyl-carrier protein] <=> 3-Oxododecanoyl-[acp]. Decanoyl-[acp] + Malonyl-[acyl-carrier protein] <=> 3-Oxododecanoyl-[acp] + CO2 + Acyl-carrier protein (R04963, EC 2.3.1.179, 2.3.1.41). Catalysed by 3-oxoacyl-[acyl-carrier-protein] synthase I: PXH66_11240, PXH66_19105, PXH66_19115; 3-oxoacyl-[acyl-carrier-protein] synthase II: fabF, PXH66_08130, PXH66_11635.
18. 3-Oxododecanoyl-[acp] <=> (3R)-3-Hydroxydodecanoyl-[acyl-carrier protein]. (3R)-3-Hydroxydodecanoyl-[acyl-carrier protein] + NADP+ <=> 3-Oxododecanoyl-[acp] + NADPH + H+ (R04964, EC 1.1.1.100). Catalysed by 3-oxoacyl-[acyl-carrier protein] reductase: fabG, PXH66_10165, PXH66_15380, PXH66_17340.
19. (3R)-3-Hydroxydodecanoyl-[acyl-carrier protein] <=> trans-Dodec-2-enoyl-[acp]. (3R)-3-Hydroxydodecanoyl-[acyl-carrier protein] <=> trans-Dodec-2-enoyl-[acp] + H2O (R04965, EC 4.2.1.59). Catalysed by 3-hydroxyacyl-[acyl-carrier-protein] dehydratase: PXH66_08150; UDP-3-O-[3-hydroxymyristoyl] N-acetylglucosamine deacetylase / 3-hydroxyacyl-[acyl-carrier-protein] dehydratase: PXH66_04690.
20. trans-Dodec-2-enoyl-[acp] <=> Dodecanoyl-[acyl-carrier protein]. Dodecanoyl-[acyl-carrier protein] + NAD+ <=> trans-Dodec-2-enoyl-[acp] + NADH + H+ (R04724, EC 1.3.1.9). Catalysed by enoyl-[acyl-carrier protein] reductase I: PXH66_08155; enoyl-[acyl-carrier protein] reductase / trans-2-enoyl-CoA reductase (NAD+): PXH66_09840. Alternatively: Dodecanoyl-[acyl-carrier protein] + NADP+ <=> trans-Dodec-2-enoyl-[acp] + NADPH + H+ (R04725, EC 1.3.1.10). Catalysed by enoyl-[acyl-carrier protein] reductase I: PXH66_08155.
21. Dodecanoyl-[acyl-carrier protein] + Malonyl-[acyl-carrier protein] <=> 3-Oxotetradecanoyl-[acp]. Dodecanoyl-[acyl-carrier protein] + Malonyl-[acyl-carrier protein] <=> 3-Oxotetradecanoyl-[acp] + CO2 + Acyl-carrier protein (R04726, EC 2.3.1.179, 2.3.1.41). Catalysed by 3-oxoacyl-[acyl-carrier-protein] synthase I: PXH66_11240, PXH66_19105, PXH66_19115; 3-oxoacyl-[acyl-carrier-protein] synthase II: fabF, PXH66_08130, PXH66_11635.
22. 3-Oxotetradecanoyl-[acp] <=> (3R)-3-Hydroxytetradecanoyl-[acyl-carrier protein]. (3R)-3-Hydroxytetradecanoyl-[acyl-carrier protein] + NADP+ <=> 3-Oxotetradecanoyl-[acp] + NADPH + H+ (R04566, EC 1.1.1.100). Catalysed by 3-oxoacyl-[acyl-carrier protein] reductase: fabG, PXH66_10165, PXH66_15380, PXH66_17340.
23. (3R)-3-Hydroxytetradecanoyl-[acyl-carrier protein] <=> trans-Tetradec-2-enoyl-[acp]. (3R)-3-Hydroxytetradecanoyl-[acyl-carrier protein] <=> trans-Tetradec-2-enoyl-[acp] + H2O (R04568, EC 4.2.1.59). Catalysed by 3-hydroxyacyl-[acyl-carrier-protein] dehydratase: PXH66_08150; UDP-3-O-[3-hydroxymyristoyl] N-acetylglucosamine deacetylase / 3-hydroxyacyl-[acyl-carrier-protein] dehydratase: PXH66_04690.
24. trans-Tetradec-2-enoyl-[acp] <=> Tetradecanoyl-[acp]. Tetradecanoyl-[acp] + NAD+ <=> trans-Tetradec-2-enoyl-[acp] + NADH + H+ (R04966, EC 1.3.1.9). Catalysed by enoyl-[acyl-carrier protein] reductase I: PXH66_08155; enoyl-[acyl-carrier protein] reductase / trans-2-enoyl-CoA reductase (NAD+): PXH66_09840. Alternatively: Tetradecanoyl-[acp] + NADP+ <=> trans-Tetradec-2-enoyl-[acp] + NADPH + H+ (R04967, EC 1.3.1.10). Catalysed by enoyl-[acyl-carrier protein] reductase I: PXH66_08155.
25. Tetradecanoyl-[acp] + Malonyl-[acyl-carrier protein] <=> 3-Oxohexadecanoyl-[acp]. Tetradecanoyl-[acp] + Malonyl-[acyl-carrier protein] <=> 3-Oxohexadecanoyl-[acp] + CO2 + Acyl-carrier protein (R04968, EC 2.3.1.179, 2.3.1.41). Catalysed by 3-oxoacyl-[acyl-carrier-protein] synthase I: PXH66_11240, PXH66_19105, PXH66_19115; 3-oxoacyl-[acyl-carrier-protein] synthase II: fabF, PXH66_08130, PXH66_11635.
26. 3-Oxohexadecanoyl-[acp] <=> (3R)-3-Hydroxypalmitoyl-[acyl-carrier protein]. (3R)-3-Hydroxypalmitoyl-[acyl-carrier protein] + NADP+ <=> 3-Oxohexadecanoyl-[acp] + NADPH + H+ (R04543, EC 1.1.1.100). Catalysed by 3-oxoacyl-[acyl-carrier protein] reductase: fabG, PXH66_10165, PXH66_15380, PXH66_17340.
27. (3R)-3-Hydroxypalmitoyl-[acyl-carrier protein] <=> trans-Hexadec-2-enoyl-[acp]. (3R)-3-Hydroxypalmitoyl-[acyl-carrier protein] <=> trans-Hexadec-2-enoyl-[acp] + H2O (R04544, EC 4.2.1.59). Catalysed by 3-hydroxyacyl-[acyl-carrier-protein] dehydratase: PXH66_08150; UDP-3-O-[3-hydroxymyristoyl] N-acetylglucosamine deacetylase / 3-hydroxyacyl-[acyl-carrier-protein] dehydratase: PXH66_04690.
28. trans-Hexadec-2-enoyl-[acp] <=> Hexadecanoyl-[acp]. Hexadecanoyl-[acp] + NAD+ <=> trans-Hexadec-2-enoyl-[acp] + NADH + H+ (R04969, EC 1.3.1.9). Catalysed by enoyl-[acyl-carrier protein] reductase I: PXH66_08155; enoyl-[acyl-carrier protein] reductase / trans-2-enoyl-CoA reductase (NAD+): PXH66_09840. Alternatively: Hexadecanoyl-[acp] + NADP+ <=> trans-Hexadec-2-enoyl-[acp] + NADPH + H+ (R04970, EC 1.3.1.10). Catalysed by enoyl-[acyl-carrier protein] reductase I: PXH66_08155.

Citrate cycle (TCA cycle, Krebs cycle) (module M00009, complete in this genome)
1. Acetyl-CoA + Oxaloacetate <=> Citrate. Citrate + CoA <=> Acetyl-CoA + H2O + Oxaloacetate (R00351, EC 2.3.3.1). Catalysed by citrate synthase: PXH66_02150.
2. Citrate <=> Isocitrate. Citrate <=> cis-Aconitate + H2O (R01325, EC 4.2.1.3). Catalysed by aconitate hydratase A / 2-methylisocitrate dehydratase: PXH66_05255. Then: Isocitrate <=> cis-Aconitate + H2O (R01900, EC 4.2.1.3). Catalysed by aconitate hydratase A / 2-methylisocitrate dehydratase: PXH66_05255. Alternatively: Citrate <=> Isocitrate (R01324, EC 4.2.1.3). Catalysed by aconitate hydratase A / 2-methylisocitrate dehydratase: PXH66_05255.
3. Isocitrate <=> 2-Oxoglutarate. Isocitrate + NADP+ <=> Oxalosuccinate + NADPH + H+ (R01899, EC 1.1.1.42). Catalysed by isocitrate dehydrogenase: PXH66_08620. Then: Oxalosuccinate <=> 2-Oxoglutarate + CO2 (R00268, EC 1.1.1.42). Catalysed by isocitrate dehydrogenase: PXH66_08620. Alternatively: Isocitrate + NADP+ <=> 2-Oxoglutarate + CO2 + NADPH + H+ (R00267, EC 1.1.1.42). Catalysed by isocitrate dehydrogenase: PXH66_08620.
4. 2-Oxoglutarate + Enzyme N6-(lipoyl)lysine => [Dihydrolipoyllysine-residue succinyltransferase] S-succinyldihydrolipoyllysine. 2-Oxoglutarate + Thiamin diphosphate <=> 3-Carboxy-1-hydroxypropyl-ThPP + CO2 (R00621, EC 1.2.4.2). Catalysed by 2-oxoglutarate dehydrogenase E1 component: PXH66_03430. Then: 3-Carboxy-1-hydroxypropyl-ThPP + Enzyme N6-(lipoyl)lysine <=> [Dihydrolipoyllysine-residue succinyltransferase] S-succinyldihydrolipoyllysine + Thiamin diphosphate (R03316, EC 1.2.4.2). Catalysed by 2-oxoglutarate dehydrogenase E1 component: PXH66_03430. Alternatively: 2-Oxoglutarate + Enzyme N6-(lipoyl)lysine <=> [Dihydrolipoyllysine-residue succinyltransferase] S-succinyldihydrolipoyllysine + CO2 (R01700, EC 1.2.4.2). Catalysed by 2-oxoglutarate dehydrogenase E1 component: PXH66_03430.
5. [Dihydrolipoyllysine-residue succinyltransferase] S-succinyldihydrolipoyllysine => Succinyl-CoA + Enzyme N6-(dihydrolipoyl)lysine. Succinyl-CoA + Enzyme N6-(dihydrolipoyl)lysine <=> CoA + [Dihydrolipoyllysine-residue succinyltransferase] S-succinyldihydrolipoyllysine (R02570, EC 2.3.1.61). Catalysed by 2-oxoglutarate dehydrogenase E2 component (dihydrolipoamide succinyltransferase): odhB (PXH66_03425).
6. Enzyme N6-(dihydrolipoyl)lysine <=> Enzyme N6-(lipoyl)lysine. Enzyme N6-(dihydrolipoyl)lysine + NAD+ <=> Enzyme N6-(lipoyl)lysine + NADH + H+ (R07618, EC 1.8.1.4). Catalysed by dihydrolipoyl dehydrogenase: lpdA (PXH66_03420), lpdA (PXH66_05460).
* Alternative to steps 4-5: 2-Oxoglutarate <=> Succinyl-CoA. 2 Reduced ferredoxin + Succinyl-CoA + CO2 + 2 H+ <=> 2 Oxidized ferredoxin + 2-Oxoglutarate + CoA (R01197, EC 1.2.7.11, 1.2.7.3). Catalysed by 2-oxoglutarate/2-oxoacid ferredoxin oxidoreductase subunit alpha: PXH66_13705; 2-oxoglutarate/2-oxoacid ferredoxin oxidoreductase subunit beta: PXH66_13710.
7. Succinyl-CoA <=> Succinate. ATP + Succinate + CoA <=> ADP + Orthophosphate + Succinyl-CoA (R00405, EC 6.2.1.5). Catalysed by succinyl-CoA synthetase alpha subunit: sucD (PXH66_13845); succinyl-CoA synthetase beta subunit: sucC (PXH66_13840).
8. Succinate <=> Fumarate. Quinone + Succinate <=> Hydroquinone + Fumarate (R02164, EC 1.3.5.1). Catalysed by succinate dehydrogenase flavoprotein subunit: PXH66_16210; succinate dehydrogenase iron-sulfur subunit: PXH66_16205; succinate dehydrogenase cytochrome b subunit: PXH66_16215.
9. Fumarate <=> (S)-Malate. (S)-Malate <=> Fumarate + H2O (R01082, EC 4.2.1.2). Catalysed by fumarate hydratase, class I: PXH66_01250; fumarate hydratase, class II: fumC (PXH66_01255).
10. (S)-Malate <=> Oxaloacetate. (S)-Malate + NAD+ <=> Oxaloacetate + NADH + H+ (R00342, EC 1.1.1.37). Catalysed by malate dehydrogenase: PXH66_00990. Alternatively: (S)-Malate + Quinone <=> Oxaloacetate + Hydroquinone (R00361, EC 1.1.5.4). Catalysed by malate dehydrogenase (quinone): mqo (PXH66_02555).

Pentose phosphate pathway (Pentose phosphate cycle) (module M00004, complete in this genome)
1. beta-D-Glucose 6-phosphate <=> D-Glucono-1,5-lactone 6-phosphate. beta-D-Glucose 6-phosphate + NADP+ <=> D-Glucono-1,5-lactone 6-phosphate + NADPH + H+ (R02736, EC 1.1.1.363, 1.1.1.49). Catalysed by glucose-6-phosphate 1-dehydrogenase: zwf (PXH66_07485). Alternatively: beta-D-Glucose 6-phosphate + NAD+ <=> D-Glucono-1,5-lactone 6-phosphate + NADH + H+ (R10907, EC 1.1.1.363). Catalysed by glucose-6-phosphate 1-dehydrogenase: zwf.
2. D-Glucono-1,5-lactone 6-phosphate <=> 6-Phospho-D-gluconate. D-Glucono-1,5-lactone 6-phosphate + H2O <=> 6-Phospho-D-gluconate (R02035, EC 3.1.1.31). Catalysed by 6-phosphogluconolactonase: PXH66_07495; 6-phosphogluconolactonase: PXH66_08565, PXH66_13535.
3. 6-Phospho-D-gluconate <=> D-Ribulose 5-phosphate. 6-Phospho-D-gluconate + NADP+ <=> D-Ribulose 5-phosphate + CO2 + NADPH + H+ (R01528, EC 1.1.1.44). Catalysed by 6-phosphogluconate dehydrogenase: gndA (PXH66_17780). Alternatively: 6-Phospho-D-gluconate + NAD+ <=> D-Ribulose 5-phosphate + CO2 + NADH + H+ (R10221, EC 1.1.1.343). Catalysed by 6-phosphogluconate dehydrogenase: gndA.
4. D-Ribulose 5-phosphate <=> D-Xylulose 5-phosphate (R01529, EC 5.1.3.1). Catalysed by ribulose-phosphate 3-epimerase: rpe (PXH66_09975).
5. From the product of step 3: D-Ribulose 5-phosphate <=> D-Ribose 5-phosphate. D-Ribose 5-phosphate <=> D-Ribulose 5-phosphate (R01056, EC 5.3.1.6). Catalysed by ribose 5-phosphate isomerase B: rpiB (PXH66_03395).
6. D-Ribose 5-phosphate + D-Xylulose 5-phosphate <=> Sedoheptulose 7-phosphate + D-Glyceraldehyde 3-phosphate. Sedoheptulose 7-phosphate + D-Glyceraldehyde 3-phosphate <=> D-Ribose 5-phosphate + D-Xylulose 5-phosphate (R01641, EC 2.2.1.1). Catalysed by transketolase: tkt (PXH66_07415).
7. Sedoheptulose 7-phosphate + D-Glyceraldehyde 3-phosphate <=> D-Erythrose 4-phosphate + D-Fructose 6-phosphate (R08575, EC 2.2.1.2). Catalysed by transaldolase: tal (PXH66_16380), PXH66_22115.
8. D-Erythrose 4-phosphate + D-Xylulose 5-phosphate <=> D-Fructose 6-phosphate + D-Glyceraldehyde 3-phosphate. D-Fructose 6-phosphate + D-Glyceraldehyde 3-phosphate <=> D-Erythrose 4-phosphate + D-Xylulose 5-phosphate (R01067, EC 2.2.1.1). Catalysed by transketolase: tkt.
9. D-Fructose 6-phosphate <=> alpha-D-Glucose 6-phosphate. alpha-D-Glucose 6-phosphate <=> D-Fructose 6-phosphate (R13199, EC 5.3.1.9). Catalysed by glucose-6-phosphate isomerase: PXH66_09245.
10. alpha-D-Glucose 6-phosphate <=> beta-D-Glucose 6-phosphate (R02739, EC 5.3.1.9). Catalysed by glucose-6-phosphate isomerase: PXH66_09245.

Valine/isoleucine biosynthesis, pyruvate => valine / 2-oxobutanoate => isoleucine (module M00019, complete in this genome)
1. Pyruvate <=> (S)-2-Acetolactate. (S)-2-Acetolactate + CO2 <=> 2 Pyruvate (R00226, EC 2.2.1.6). Catalysed by acetolactate synthase I/II/III large subunit: ilvB (PXH66_03645); acetolactate synthase I/III small subunit: ilvN (PXH66_07925).
2. (S)-2-Acetolactate <=> 3-Hydroxy-3-methyl-2-oxobutanoic acid (R05071, EC 1.1.1.86). Catalysed by ketol-acid reductoisomerase: ilvC (PXH66_07930).
3. 3-Hydroxy-3-methyl-2-oxobutanoic acid => (R)-2,3-Dihydroxy-3-methylbutanoate. (R)-2,3-Dihydroxy-3-methylbutanoate + NADP+ <=> 3-Hydroxy-3-methyl-2-oxobutanoic acid + NADPH + H+ (R04440, EC 1.1.1.86). Catalysed by ketol-acid reductoisomerase: ilvC.
* Alternative to steps 2-3: (S)-2-Acetolactate => (R)-2,3-Dihydroxy-3-methylbutanoate. (R)-2,3-Dihydroxy-3-methylbutanoate + NADP+ <=> (S)-2-Acetolactate + NADPH + H+ (R04439, EC 1.1.1.86). Catalysed by ketol-acid reductoisomerase: ilvC.
4. (R)-2,3-Dihydroxy-3-methylbutanoate <=> 3-Methyl-2-oxobutanoic acid. (R)-2,3-Dihydroxy-3-methylbutanoate <=> 3-Methyl-2-oxobutanoic acid + H2O (R04441, EC 4.2.1.9). Catalysed by dihydroxy-acid dehydratase: ilvD (PXH66_09220).
5. 3-Methyl-2-oxobutanoic acid <=> L-Valine. L-Valine + 2-Oxoglutarate <=> 3-Methyl-2-oxobutanoic acid + L-Glutamate (R01214, EC 2.6.1.42). Catalysed by branched-chain amino acid aminotransferase: PXH66_05565, ilvE (PXH66_09575).
6. New starting compound: 2-Oxobutanoate <=> (S)-2-Aceto-2-hydroxybutanoate. Pyruvate + 2-Oxobutanoate <=> (S)-2-Aceto-2-hydroxybutanoate + CO2 (R08648, EC 2.2.1.6). Catalysed by acetolactate synthase I/II/III large subunit: ilvB; acetolactate synthase I/III small subunit: ilvN.
7. (S)-2-Aceto-2-hydroxybutanoate <=> (R)-3-Hydroxy-3-methyl-2-oxopentanoate (R05069, EC 1.1.1.86). Catalysed by ketol-acid reductoisomerase: ilvC.
8. (R)-3-Hydroxy-3-methyl-2-oxopentanoate => (R)-2,3-Dihydroxy-3-methylpentanoate. (R)-2,3-Dihydroxy-3-methylpentanoate + NADP+ <=> (R)-3-Hydroxy-3-methyl-2-oxopentanoate + NADPH + H+ (R05068, EC 1.1.1.86). Catalysed by ketol-acid reductoisomerase: ilvC.
9. (R)-2,3-Dihydroxy-3-methylpentanoate <=> (S)-3-Methyl-2-oxopentanoic acid. (R)-2,3-Dihydroxy-3-methylpentanoate <=> (S)-3-Methyl-2-oxopentanoic acid + H2O (R05070, EC 4.2.1.9). Catalysed by dihydroxy-acid dehydratase: ilvD.
10. (S)-3-Methyl-2-oxopentanoic acid <=> L-Isoleucine. L-Isoleucine + 2-Oxoglutarate <=> (S)-3-Methyl-2-oxopentanoic acid + L-Glutamate (R02199, EC 2.6.1.42). Catalysed by branched-chain amino acid aminotransferase: PXH66_05565, ilvE.

De novo purine biosynthesis, PRPP + glutamine => IMP (module M00048, complete in this genome)
1. 5-Phospho-alpha-D-ribose 1-diphosphate + L-Glutamine <=> 5-Phosphoribosylamine. 5-Phosphoribosylamine + Diphosphate + L-Glutamate <=> L-Glutamine + 5-Phospho-alpha-D-ribose 1-diphosphate + H2O (R01072, EC 2.4.2.14). Catalysed by amidophosphoribosyltransferase: PXH66_14030.
2. 5-Phosphoribosylamine <=> 5'-Phosphoribosylglycinamide. ATP + 5-Phosphoribosylamine + Glycine <=> ADP + Orthophosphate + 5'-Phosphoribosylglycinamide (R04144, EC 6.3.4.13). Catalysed by phosphoribosylamine---glycine ligase: purD (PXH66_11300).
3. 5'-Phosphoribosylglycinamide <=> 5'-Phosphoribosyl-N-formylglycinamide. 10-Formyltetrahydrofolate + 5'-Phosphoribosylglycinamide <=> Tetrahydrofolate + 5'-Phosphoribosyl-N-formylglycinamide (R04325, EC 2.1.2.2). Catalysed by phosphoribosylglycinamide formyltransferase 1: purN (PXH66_16710).
4. 5'-Phosphoribosyl-N-formylglycinamide <=> 2-(Formamido)-N1-(5'-phosphoribosyl)acetamidine. ATP + 5'-Phosphoribosyl-N-formylglycinamide + L-Glutamine + H2O <=> ADP + Orthophosphate + 2-(Formamido)-N1-(5'-phosphoribosyl)acetamidine + L-Glutamate (R04463, EC 6.3.5.3). Catalysed by phosphoribosylformylglycinamidine synthase: purL (PXH66_14035).
5. 2-(Formamido)-N1-(5'-phosphoribosyl)acetamidine <=> Aminoimidazole ribotide. ATP + 2-(Formamido)-N1-(5'-phosphoribosyl)acetamidine <=> ADP + Orthophosphate + Aminoimidazole ribotide (R04208, EC 6.3.3.1). Catalysed by phosphoribosylformylglycinamidine cyclo-ligase: PXH66_14025.
6. Aminoimidazole ribotide <=> 5-Carboxyamino-1-(5-phospho-D-ribosyl)imidazole. ATP + Aminoimidazole ribotide + HCO3- <=> ADP + Orthophosphate + 5-Carboxyamino-1-(5-phospho-D-ribosyl)imidazole (R07404, EC 6.3.4.18). Catalysed by 5-(carboxyamino)imidazole ribonucleotide synthase: PXH66_16420.
7. 5-Carboxyamino-1-(5-phospho-D-ribosyl)imidazole <=> 1-(5-Phospho-D-ribosyl)-5-amino-4-imidazolecarboxylate (R07405, EC 5.4.99.18). Catalysed by 5-(carboxyamino)imidazole ribonucleotide mutase: purE (PXH66_16425).
8. 1-(5-Phospho-D-ribosyl)-5-amino-4-imidazolecarboxylate <=> 1-(5'-Phosphoribosyl)-5-amino-4-(N-succinocarboxamide)-imidazole. ATP + 1-(5-Phospho-D-ribosyl)-5-amino-4-imidazolecarboxylate + L-Aspartate <=> ADP + Orthophosphate + 1-(5'-Phosphoribosyl)-5-amino-4-(N-succinocarboxamide)-imidazole (R04591, EC 6.3.2.6). Catalysed by phosphoribosylaminoimidazole-succinocarboxamide synthase: PXH66_17420.
9. 1-(5'-Phosphoribosyl)-5-amino-4-(N-succinocarboxamide)-imidazole <=> 1-(5'-Phosphoribosyl)-5-amino-4-imidazolecarboxamide. 1-(5'-Phosphoribosyl)-5-amino-4-(N-succinocarboxamide)-imidazole <=> Fumarate + 1-(5'-Phosphoribosyl)-5-amino-4-imidazolecarboxamide (R04559, EC 4.3.2.2). Catalysed by adenylosuccinate lyase: purB (PXH66_21230).
10. 1-(5'-Phosphoribosyl)-5-amino-4-imidazolecarboxamide <=> 1-(5'-Phosphoribosyl)-5-formamido-4-imidazolecarboxamide. 10-Formyltetrahydrofolate + 1-(5'-Phosphoribosyl)-5-amino-4-imidazolecarboxamide <=> Tetrahydrofolate + 1-(5'-Phosphoribosyl)-5-formamido-4-imidazolecarboxamide (R04560, EC 2.1.2.3). Catalysed by phosphoribosylaminoimidazolecarboxamide formyltransferase / IMP cyclohydrolase: purH (PXH66_08445).
11. 1-(5'-Phosphoribosyl)-5-formamido-4-imidazolecarboxamide <=> IMP. IMP + H2O <=> 1-(5'-Phosphoribosyl)-5-formamido-4-imidazolecarboxamide (R01127, EC 3.5.4.10). Catalysed by phosphoribosylaminoimidazolecarboxamide formyltransferase / IMP cyclohydrolase: purH.

Heme biosynthesis, plants and bacteria, glutamate => heme (module M00121, complete in this genome)
1. L-Glutamate <=> L-Glutamyl-tRNA(Glu). tRNA(Glu) + L-Glutamate + ATP <=> L-Glutamyl-tRNA(Glu) + Diphosphate + AMP (R05578, EC 6.1.1.17). Catalysed by glutamyl-tRNA synthetase: PXH66_09125.
2. L-Glutamyl-tRNA(Glu) <=> (S)-4-Amino-5-oxopentanoate. L-Glutamyl-tRNA(Glu) + NADPH + H+ <=> (S)-4-Amino-5-oxopentanoate + tRNA(Glu) + NADP+ (R04109, EC 1.2.1.70). Catalysed by glutamyl-tRNA reductase: hemA (PXH66_12845).
3. (S)-4-Amino-5-oxopentanoate <=> 5-Aminolevulinate. 5-Aminolevulinate <=> (S)-4-Amino-5-oxopentanoate (R02272, EC 5.4.3.8). Catalysed by glutamate-1-semialdehyde 2,1-aminomutase: hemL (PXH66_08000), PXH66_15365.
4. 5-Aminolevulinate <=> Porphobilinogen. 2 5-Aminolevulinate <=> Porphobilinogen + 2 H2O (R00036, EC 4.2.1.24). Catalysed by porphobilinogen synthase: hemB (PXH66_04360).
5. Porphobilinogen <=> Hydroxymethylbilane. 4 Porphobilinogen + H2O <=> Hydroxymethylbilane + 4 Ammonia (R00084, EC 2.5.1.61). Catalysed by hydroxymethylbilane synthase: hemC (PXH66_07935).
6. Hydroxymethylbilane <=> Uroporphyrinogen III. Hydroxymethylbilane <=> Uroporphyrinogen III + H2O (R03165, EC 4.2.1.75). Catalysed by uroporphyrinogen III methyltransferase / synthase: cobA (PXH66_08605).
7. Uroporphyrinogen III <=> Coproporphyrinogen III. Uroporphyrinogen III <=> Coproporphyrinogen III + 4 CO2 (R03197, EC 4.1.1.37). Catalysed by uroporphyrinogen decarboxylase: hemE (PXH66_05315), PXH66_20435, PXH66_22720.
8. Coproporphyrinogen III <=> Protoporphyrinogen IX. Coproporphyrinogen III + Oxygen <=> Protoporphyrinogen IX + 2 CO2 + 2 H2O (R03220, EC 1.3.3.3). Catalysed by coproporphyrinogen III oxidase: hemF (PXH66_05320). Alternatively: Coproporphyrinogen III + 2 S-Adenosyl-L-methionine <=> Protoporphyrinogen IX + 2 CO2 + 2 L-Methionine + 2 5'-Deoxyadenosine (R06895, EC 1.3.98.3). Catalysed by oxygen-independent coproporphyrinogen III oxidase: hemN (PXH66_01270).
9. Protoporphyrinogen IX <=> Protoporphyrin. Protoporphyrinogen IX + 3 Oxygen <=> Protoporphyrin + 3 Hydrogen peroxide (R03222, EC 1.3.3.4). Catalysed by protoporphyrinogen/coproporphyrinogen III oxidase: hemG (PXH66_05310).
10. Protoporphyrin <=> Heme. Protoporphyrin + Fe2+ <=> Heme + 2 H+ (R00310, EC 4.98.1.1). Catalysed by protoporphyrin/coproporphyrin ferrochelatase: hemH (PXH66_11825).

Glycolysis (Embden-Meyerhof pathway), glucose => pyruvate (module M00001, complete in this genome)
1. alpha-D-Glucose <=> alpha-D-Glucose 6-phosphate. ATP + alpha-D-Glucose <=> ADP + alpha-D-Glucose 6-phosphate (R01786, EC 2.7.1.2). Catalysed by glucokinase: PXH66_05360, PXH66_15080.
2. alpha-D-Glucose 6-phosphate <=> D-Fructose 6-phosphate. Reaction R13199 (PXH66_09245), as in step 9 of module M00004.
3. D-Fructose 6-phosphate <=> D-Fructose 1,6-bisphosphate. ATP + D-Fructose 6-phosphate <=> ADP + D-Fructose 1,6-bisphosphate (R00756, EC 2.7.1.11). Catalysed by ATP-dependent phosphofructokinase / diphosphate-dependent phosphofructokinase: PXH66_10455, PXH66_20860, PXH66_21215.
4. D-Fructose 1,6-bisphosphate <=> Glycerone phosphate + D-Glyceraldehyde 3-phosphate (R01068, EC 4.1.2.13). Catalysed by fructose-bisphosphate aldolase, class II: PXH66_09310.
5. Glycerone phosphate <=> D-Glyceraldehyde 3-phosphate. D-Glyceraldehyde 3-phosphate <=> Glycerone phosphate (R01015, EC 5.3.1.1). Catalysed by triosephosphate isomerase (TIM): tpiA (PXH66_04905).
6. D-Glyceraldehyde 3-phosphate <=> 3-Phospho-D-glyceroyl phosphate. D-Glyceraldehyde 3-phosphate + Orthophosphate + NAD+ <=> 3-Phospho-D-glyceroyl phosphate + NADH + H+ (R01061, EC 1.2.1.12). Catalysed by glyceraldehyde 3-phosphate dehydrogenase (phosphorylating): gap (PXH66_04895).
7. 3-Phospho-D-glyceroyl phosphate <=> 3-Phospho-D-glycerate. ATP + 3-Phospho-D-glycerate <=> ADP + 3-Phospho-D-glyceroyl phosphate (R01512, EC 2.7.2.3). Catalysed by phosphoglycerate kinase: pgk (PXH66_04900).
8. 3-Phospho-D-glycerate <=> 2-Phospho-D-glycerate. 2-Phospho-D-glycerate <=> 3-Phospho-D-glycerate (R01518, EC 5.4.2.12). Catalysed by 2,3-bisphosphoglycerate-independent phosphoglycerate mutase: gpmI (PXH66_11810).
9. 2-Phospho-D-glycerate <=> Phosphoenolpyruvate. 2-Phospho-D-glycerate <=> Phosphoenolpyruvate + H2O (R00658, EC 4.2.1.11). Catalysed by enolase 1/2/3: eno (PXH66_05420).
10. Phosphoenolpyruvate <=> Pyruvate. ATP + Pyruvate <=> ADP + Phosphoenolpyruvate (R00200, EC 2.7.1.40). Catalysed by pyruvate kinase: pyk (PXH66_01550), pyk (PXH66_08630).

Lysine biosynthesis, DAP aminotransferase pathway, aspartate => lysine (module M00527, complete in this genome)
1. L-Aspartate <=> 4-Phospho-L-aspartate. ATP + L-Aspartate <=> ADP + 4-Phospho-L-aspartate (R00480, EC 2.7.2.4). Catalysed by aspartate kinase: PXH66_06585.
2. 4-Phospho-L-aspartate <=> L-Aspartate 4-semialdehyde. L-Aspartate 4-semialdehyde + Orthophosphate + NADP+ <=> 4-Phospho-L-aspartate + NADPH + H+ (R02291, EC 1.2.1.11). Catalysed by aspartate-semialdehyde dehydrogenase: PXH66_07915.
3. L-Aspartate 4-semialdehyde <=> (2S,4S)-4-Hydroxy-2,3,4,5-tetrahydrodipicolinate. L-Aspartate 4-semialdehyde + Pyruvate <=> (2S,4S)-4-Hydroxy-2,3,4,5-tetrahydrodipicolinate + H2O (R10147, EC 4.3.3.7). Catalysed by 4-hydroxy-tetrahydrodipicolinate synthase: dapA (PXH66_08390), PXH66_13770, PXH66_15225.
4. (2S,4S)-4-Hydroxy-2,3,4,5-tetrahydrodipicolinate <=> 2,3,4,5-Tetrahydrodipicolinate. 2,3,4,5-Tetrahydrodipicolinate + NAD+ + H2O <=> (2S,4S)-4-Hydroxy-2,3,4,5-tetrahydrodipicolinate + NADH + H+ (R04198, EC 1.17.1.8). Catalysed by 4-hydroxy-tetrahydrodipicolinate reductase: dapB (PXH66_08395). Alternatively: 2,3,4,5-Tetrahydrodipicolinate + NADP+ + H2O <=> (2S,4S)-4-Hydroxy-2,3,4,5-tetrahydrodipicolinate + NADPH + H+ (R04199, EC 1.17.1.8). Catalysed by 4-hydroxy-tetrahydrodipicolinate reductase: dapB.
5. 2,3,4,5-Tetrahydrodipicolinate <=> LL-2,6-Diaminoheptanedioate. LL-2,6-Diaminoheptanedioate + 2-Oxoglutarate <=> 2,3,4,5-Tetrahydrodipicolinate + L-Glutamate + H2O (R07613, EC 2.6.1.83). Catalysed by LL-diaminopimelate aminotransferase: PXH66_17520.
6. LL-2,6-Diaminoheptanedioate <=> meso-2,6-Diaminoheptanedioate (R02735, EC 5.1.1.7). Catalysed by diaminopimelate epimerase: dapF (PXH66_09815).
7. meso-2,6-Diaminoheptanedioate <=> L-Lysine. meso-2,6-Diaminoheptanedioate <=> L-Lysine + CO2 (R00451, EC 4.1.1.20). Catalysed by diaminopimelate decarboxylase: PXH66_02400, PXH66_13295, lysA (PXH66_16130).

Deoxyribonucleotide biosynthesis, ADP/GDP/CDP/UDP => dATP/dGTP/dCTP/dUTP (module M00053, complete in this genome)
1. ADP <=> dADP. dADP + Thioredoxin disulfide + H2O <=> Thioredoxin + ADP (R02017, EC 1.17.4.1). Catalysed by ribonucleoside-diphosphate reductase alpha chain: PXH66_15670; ribonucleoside-diphosphate reductase beta chain: PXH66_15675.
2. dADP <=> dATP. ATP + dADP <=> ADP + dATP (R01137, EC 2.7.4.6). Catalysed by nucleoside-diphosphate kinase: ndk (PXH66_10535).
